# Biosynthesis of unsaturated fatty acids - Klebsiella michiganensis KCTC 1686
KEGG pathway kox01040
Organism: Klebsiella michiganensis KCTC 1686 (Prokaryotes > Bacteria > Enterobacteria > Klebsiella)
Derived from the reference map by orthology, which does not show that the pathway is active here.
Class: Metabolism > Lipid metabolism

Reactions:
* Palmitoyl-CoA => Hexadecanoic acid. Palmitoyl-CoA + H2O <=> CoA + Hexadecanoic acid (R01274, EC 3.1.2.2, 3.1.2.20, 3.1.2.-). Catalysed by acyl-CoA thioesterase I: KOX_13165; acyl-CoA thioesterase II: KOX_12830; acyl-CoA thioesterase: KOX_18260.
